One subsystem of CP012830 (sDiegoMart/coralme), a genome-scale metabolic model of an organism or community that the file does not name: 21 reactions and 20 genes.
The model file names no subsystems; reactions are grouped by the subsystem or pathway that their identifiers have in BiGG, VMH, KEGG or MetaCyc, so a group may be only a fragment of its pathway.

- GTP + L-Aspartate + IMP -> Phosphate + 2 H+ + GDP + N6-(1,2-Dicarboxyethyl)-AMP in the cytosol. Adenylosuccinate synthase (EC 6.3.4.4), encoded by G_PA14_65230 [AO353_13170].
- N6-(1,2-Dicarboxyethyl)-AMP <-> AMP + Fumarate in the cytosol. Adenylsuccinate lyase (EC 4.3.2.2), encoded by G_PA14_30110 [AO353_27715].
- (S)-2-[5-Amino-1-(5-phospho-D-ribosyl)imidazole-4-carboxamido]succinate <-> 5-Amino-1-(5-Phospho-D-ribosyl)imidazole-4-carboxamide + Fumarate in the cytosol. Adenylosuccinate lyase (EC 4.3.2.2), encoded by G_PA14_30110 [AO353_27715].
- 10-Formyltetrahydrofolate + 5-Amino-1-(5-Phospho-D-ribosyl)imidazole-4-carboxamide <-> 5-Formamido-1-(5-phospho-D-ribosyl)imidazole-4-carboxamide + 5,6,7,8-Tetrahydrofolate in the cytosol. Phosphoribosylaminoimidazolecarboxamide formyltransferase (EC 2.1.2.3, 3.5.4.10), encoded by G_PA14_64200 [AO353_13650].
- H2O + IMP <-> 5-Formamido-1-(5-phospho-D-ribosyl)imidazole-4-carboxamide in the cytosol. IMP cyclohydrolase (EC 2.1.2.3, 3.5.4.10), encoded by G_PA14_64200 [AO353_13650].
- Fumarate + (S)-Dihydroorotate -> Succinate + Orotate in the cytosol. Fumarate dependent DHORD (EC 1.3.98.1, 1.3.5.2), encoded by G_PA14_24640 [AO353_00780].
- Diphosphate + Orotidine 5'-phosphate <-> 5-Phospho-alpha-D-ribose 1-diphosphate + Orotate in the cytosol. Orotate phosphoribosyltransferase (EC 2.4.2.10), encoded by G_PA14_70370 [AO353_09245].
- H2O + 5-Phospho-alpha-D-ribose 1-diphosphate + L-Glutamine -> L-Glutamate + Diphosphate + 5-Phospho-beta-D-ribosylamine in the cytosol. Glutamine phosphoribosyldiphosphate amidotransferase (EC 2.4.2.14), encoded by G_PA14_23920 [AO353_20690].
- ATP + Glycine + 5-Phospho-beta-D-ribosylamine <-> ADP + Phosphate + H+ + N1-(5-Phospho-D-ribosyl)glycinamide in the cytosol. Phosphoribosylglycinamide synthase (EC 6.3.4.13), encoded by G_PA14_64220 [AO353_13645].
- 10-Formyltetrahydrofolate + N1-(5-Phospho-D-ribosyl)glycinamide -> H+ + 5,6,7,8-Tetrahydrofolate + N2-Formyl-N1-(5-phospho-D-ribosyl)glycinamide in the cytosol. Phosphoribosylglycinamide formyltransferase (EC 2.1.2.2), encoded by G_PA14_52050 [AO353_02685] or G_PA14_15890 [AO353_04410].
- ATP + H2O + L-Glutamine + N2-Formyl-N1-(5-phospho-D-ribosyl)glycinamide -> ADP + L-Glutamate + Phosphate + H+ + 2-(Formamido)-N1-(5-phospho-D-ribosyl)acetamidine in the cytosol. Phosphoribosylformylglycinamidine synthase (EC 6.3.5.3), encoded by G_PA14_15740 [AO353_04485].
- ATP + 2-(Formamido)-N1-(5-phospho-D-ribosyl)acetamidine -> ADP + Phosphate + 2 H+ + 5-amino-1-(5-phospho-D-ribosyl)imidazole in the cytosol. Phosphoribosylaminoimidazole synthase (EC 6.3.3.1), encoded by G_PA14_52040 [AO353_02680].
- ATP + Formate + N1-(5-Phospho-D-ribosyl)glycinamide -> ADP + Phosphate + H+ + N2-Formyl-N1-(5-phospho-D-ribosyl)glycinamide in the cytosol. GAR transformylase-T (EC 2.1.2.-, 2.1.2.2), encoded by G_PA14_15890 [AO353_04410].
- L-Aspartate + Carbamoyl phosphate -> Phosphate + H+ + N-Carbamoyl-L-aspartate in the cytosol. Aspartate carbamoyltransferase (EC 2.1.3.2), encoded by G_PA14_05260 [AO353_08135].
- H2O + (S)-Dihydroorotate <-> H+ + N-Carbamoyl-L-aspartate in the cytosol. Dihydroorotase (EC 3.5.2.3), encoded by G_PA14_05250 [AO353_08140] or G_PA14_18710 [AO353_04115] or G_PA14_73070 [AO353_10150].
- ATP + H2O + L-Glutamine + UTP -> ADP + L-Glutamate + Phosphate + 2 H+ + CTP in the cytosol. CTP synthase (glutamine) (EC 6.3.4.2), encoded by G_PA14_17290 [AO353_16550].
- H2O + Nicotinamide adenine dinucleotide + IMP -> H+ + Nicotinamide adenine dinucleotide - reduced + Xanthosine 5'-phosphate in the cytosol. IMP dehydrogenase (EC 1.1.1.205), encoded by G_PA14_15310 [AO353_15950].
- ATP + H2O + L-Glutamine + Xanthosine 5'-phosphate -> L-Glutamate + 2 H+ + AMP + Diphosphate + GMP in the cytosol. GMP synthase (EC 6.3.5.2), encoded by G_PA14_15340 [AO353_15955].
- H+ + Orotidine 5'-phosphate -> CO2 + UMP in the cytosol. Orotidine-5'-phosphate decarboxylase (EC 4.1.1.23), encoded by G_PA14_26890 [AO353_01670].
- ATP + L-Aspartate + 5-amino-1-(5-phospho-D-ribosyl)imidazole-4-carboxylate -> ADP + Phosphate + H+ + (S)-2-[5-Amino-1-(5-phospho-D-ribosyl)imidazole-4-carboxamido]succinate in the cytosol. Phosphoribosylaminoimidazolesuccinocarboxamide synthase (EC 6.3.2.6), encoded by G_PA14_51240 [AO353_17685].
- Ubiquinone-8 + (S)-Dihydroorotate -> Ubiquinol-8 + Orotate in the cytosol. Dihydoorotic acid dehydrogenase (quinone8) (EC 1.3.5.2), encoded by G_PA14_24640 [AO353_00780].

Subsystem: Purine and Pyrimidine Biosynthesis